Pathway: Amino sugar and nucleotide sugar metabolism - Paraburkholderia phytofirmans OLGA172
KEGG pathway buz00520
Organism: Paraburkholderia phytofirmans OLGA172 (Prokaryotes > Bacteria > Betaproteobacteria > Paraburkholderia)
Derived from the reference map by orthology, which does not show that the pathway is active here.
Class: Metabolism > Glycan biosynthesis and metabolism

## UDP-MurNAc biosynthesis, Fru-6P => UDP-MurNAc (module M00995, complete in this genome)
1. D-Fructose 6-phosphate => D-Glucosamine 6-phosphate. L-Glutamine + D-Fructose 6-phosphate <=> L-Glutamate + D-Glucosamine 6-phosphate (R00768, EC 2.6.1.16). Catalysed by glutamine---fructose-6-phosphate transaminase (isomerizing): AYM40_02925, AYM40_01535, AYM40_19245.
2. D-Glucosamine 6-phosphate <=> alpha-D-Glucosamine 1-phosphate. alpha-D-Glucosamine 1-phosphate <=> D-Glucosamine 6-phosphate (R02060, EC 5.4.2.10). Catalysed by phosphoglucosamine mutase: glmM (AYM40_14425).
3. alpha-D-Glucosamine 1-phosphate => N-Acetyl-alpha-D-glucosamine 1-phosphate. Acetyl-CoA + alpha-D-Glucosamine 1-phosphate <=> CoA + N-Acetyl-alpha-D-glucosamine 1-phosphate (R05332, EC 2.3.1.157). Catalysed by bifunctional UDP-N-acetylglucosamine pyrophosphorylase / glucosamine-1-phosphate N-acetyltransferase: glmU (AYM40_19250).
4. N-Acetyl-alpha-D-glucosamine 1-phosphate => UDP-N-acetyl-alpha-D-glucosamine. UTP + N-Acetyl-alpha-D-glucosamine 1-phosphate <=> Diphosphate + UDP-N-acetyl-alpha-D-glucosamine (R00416, EC 2.7.7.23). Catalysed by bifunctional UDP-N-acetylglucosamine pyrophosphorylase / glucosamine-1-phosphate N-acetyltransferase: glmU.
5. UDP-N-acetyl-alpha-D-glucosamine => UDP-N-acetyl-3-(1-carboxyvinyl)-D-glucosamine. Phosphoenolpyruvate + UDP-N-acetyl-alpha-D-glucosamine <=> UDP-N-acetyl-3-(1-carboxyvinyl)-D-glucosamine + Orthophosphate (R00660, EC 2.5.1.7). Catalysed by UDP-N-acetylglucosamine 1-carboxyvinyltransferase: AYM40_18600.
6. UDP-N-acetyl-3-(1-carboxyvinyl)-D-glucosamine => UDP-N-acetylmuramate. UDP-N-acetylmuramate + NAD+ <=> UDP-N-acetyl-3-(1-carboxyvinyl)-D-glucosamine + NADH + H+ (R03191, EC 1.3.1.98). Catalysed by UDP-N-acetylmuramate dehydrogenase: AYM40_16690. Alternatively: UDP-N-acetylmuramate + NADP+ <=> UDP-N-acetyl-3-(1-carboxyvinyl)-D-glucosamine + NADPH + H+ (R03192, EC 1.3.1.98). Catalysed by UDP-N-acetylmuramate dehydrogenase: AYM40_16690.

## UDP-Glc biosynthesis, Glc => UDP-Glc (module M00549, complete in this genome)
1. alpha-D-Glucose => alpha-D-Glucose 6-phosphate. ATP + alpha-D-Glucose <=> ADP + alpha-D-Glucose 6-phosphate (R01786, EC 2.7.1.2). Catalysed by glucokinase: AYM40_03890. Alternatively: Polyphosphate + alpha-D-Glucose <=> Polyphosphate + alpha-D-Glucose 6-phosphate (R02189, EC 2.7.1.63). Catalysed by polyphosphate glucokinase: AYM40_34805.
2. alpha-D-Glucose 6-phosphate <=> D-Glucose 1-phosphate. D-Glucose 1-phosphate <=> alpha-D-Glucose 6-phosphate (R00959, EC 5.4.2.2). Catalysed by phosphoglucomutase: AYM40_28455; phosphomannomutase / phosphoglucomutase: AYM40_03500.
3. D-Glucose 1-phosphate <=> UDP-glucose. UTP + D-Glucose 1-phosphate <=> Diphosphate + UDP-glucose (R00289, EC 2.7.7.9). Catalysed by UTP--glucose-1-phosphate uridylyltransferase: AYM40_14130, AYM40_10760.

## UDP-MurNAc biosynthesis, anhMurNAc => UDP-MurNAc (module M00996, complete in this genome)
1. 1,6-Anhydro-N-acetyl-beta-muramate => N-Acetylmuramic acid 6-phosphate. ATP + 1,6-Anhydro-N-acetyl-beta-muramate + H2O <=> ADP + N-Acetylmuramic acid 6-phosphate (R12755, EC 2.7.1.170). Catalysed by anhydro-N-acetylmuramic acid kinase: AYM40_17470.
2. N-Acetylmuramic acid 6-phosphate => N-Acetylmuramate. N-Acetylmuramic acid 6-phosphate + H2O <=> N-Acetylmuramate + Orthophosphate (R11785, EC 3.1.3.105). Catalysed by N-acetyl-D-muramate 6-phosphate phosphatase: AYM40_15185.
3. N-Acetylmuramate => N-Acetylmuramic acid alpha-1-phosphate. N-Acetylmuramate + ATP <=> N-Acetylmuramic acid alpha-1-phosphate + ADP (R11024, EC 2.7.1.221). Catalysed by N-acetylmuramate 1-kinase: AYM40_02085.
4. N-Acetylmuramic acid alpha-1-phosphate => UDP-N-acetylmuramate. N-Acetylmuramic acid alpha-1-phosphate + UTP <=> UDP-N-acetylmuramate + Diphosphate (R11025, EC 2.7.7.99). Catalysed by N-acetyl-alpha-D-muramate 1-phosphate uridylyltransferase: AYM40_02080.

## GDP-D-Rha4N biosynthesis, Fru-6P => GDP-D-Rha4N (module M01006, complete in this genome)
1. D-Fructose 6-phosphate <=> D-Mannose 6-phosphate. D-Mannose 6-phosphate <=> D-Fructose 6-phosphate (R00772, EC 5.3.1.8). Catalysed by mannose-1-phosphate guanylyltransferase / mannose-6-phosphate isomerase: cpsB (AYM40_25180), AYM40_25595, cpsB (AYM40_02950), cpsB (AYM40_10855).
2. D-Mannose 6-phosphate <=> D-Mannose 1-phosphate (R01818, EC 5.4.2.8). Catalysed by phosphomannomutase / phosphoglucomutase: AYM40_03500.
3. D-Mannose 1-phosphate <=> GDP-mannose. GTP + D-Mannose 1-phosphate <=> Diphosphate + GDP-mannose (R00885, EC 2.7.7.13). Catalysed by mannose-1-phosphate guanylyltransferase / mannose-6-phosphate isomerase: cpsB, AYM40_25595.
4. GDP-mannose => GDP-4-dehydro-6-deoxy-D-mannose. GDP-mannose <=> GDP-4-dehydro-6-deoxy-D-mannose + H2O (R00888, EC 4.2.1.47). Catalysed by GDPmannose 4,6-dehydratase: AYM40_02970, AYM40_10795.
5. GDP-4-dehydro-6-deoxy-D-mannose => GDP-4-amino-4,6-dideoxy-alpha-D-mannose. GDP-4-amino-4,6-dideoxy-alpha-D-mannose + 2-Oxoglutarate <=> GDP-4-dehydro-6-deoxy-D-mannose + L-Glutamate (R10460, EC 2.6.1.102). Catalysed by perosamine synthetase: AYM40_03395.

## Further reactions
  UDP-glucose => UDP-glucuronate. UDP-glucose + H2O + 2 NAD+ <=> UDP-glucuronate + 2 NADH + 2 H+ (R00286, EC 1.1.1.22). Catalysed by UDPglucose 6-dehydrogenase: AYM40_15110, AYM40_10845.
  UDP-glucose <=> UDP-alpha-D-galactose (R00291, EC 5.1.3.2). Catalysed by UDP-glucose 4-epimerase: AYM40_03480.
  N-Acetyl-D-glucosamine 6-phosphate => D-Glucosamine 6-phosphate. N-Acetyl-D-glucosamine 6-phosphate + H2O <=> D-Glucosamine 6-phosphate + Acetate (R02059, EC 3.5.1.25). Catalysed by N-acetylglucosamine-6-phosphate deacetylase: AYM40_01530.
  N-Acetyl-D-glucosamine => N-Acetyl-D-glucosamine 6-phosphate. Protein N(pi)-phospho-L-histidine + N-Acetyl-D-glucosamine <=> Protein histidine + N-Acetyl-D-glucosamine 6-phosphate (R05199, EC 2.7.1.193). Catalysed by N-acetylglucosamine PTS system EIICBA or EIICB component: AYM40_01545.
  N-Acetyl-D-glucosamine => N-Acetyl-alpha-D-glucosamine 1-phosphate. N-Acetyl-D-glucosamine + ATP <=> N-Acetyl-alpha-D-glucosamine 1-phosphate + ADP (R08968, EC 2.7.1.162, 2.7.1.-). Catalysed by N-acetylmuramate 1-kinase: AYM40_02085.
  D-Glucosamine => D-Glucosamine 6-phosphate. ATP + D-Glucosamine <=> ADP + D-Glucosamine 6-phosphate (R01961, EC 2.7.1.8). Catalysed by glucosamine kinase: AYM40_19750.
  Chitobiose => N-Acetyl-D-glucosamine. Chitobiose + H2O <=> 2 N-Acetyl-D-glucosamine (R00022, EC 3.2.1.52). Catalysed by beta-N-acetylhexosaminidase: AYM40_14615.
  alpha-D-Glucose 6-phosphate <=> beta-D-Fructose 6-phosphate (R02740, EC 5.3.1.9). Catalysed by glucose-6-phosphate isomerase: AYM40_11030.
  alpha-D-Glucose 6-phosphate <=> D-Fructose 6-phosphate (R13199, EC 5.3.1.9). Catalysed by glucose-6-phosphate isomerase: AYM40_11030.
  D-Glucose 1-phosphate <=> ADP-glucose. ATP + D-Glucose 1-phosphate <=> Diphosphate + ADP-glucose (R00948, EC 2.7.7.27). Catalysed by glucose-1-phosphate adenylyltransferase: glgC (AYM40_06345).
  D-Mannose => D-Mannose 6-phosphate. Protein N(pi)-phospho-L-histidine + D-Mannose <=> Protein histidine + D-Mannose 6-phosphate (R02630, EC 2.7.1.191). Catalysed by mannose PTS system EIIA component: AYM40_01385.
  D-Fructose => D-Fructose 6-phosphate. ATP + D-Fructose <=> ADP + D-Fructose 6-phosphate (R00760, EC 2.7.1.4). Catalysed by fructokinase: AYM40_00835.

## Other genes on the map
  AYM40_09435: UDP-4-amino-4-deoxy-L-arabinose-oxoglutarate aminotransferase [K10012; EC 2.4.2.53]
  AYM40_09420: chitin deacetylase [K13014; EC 3.5.1.-]
  AYM40_03080: GDP-mannose 4,6 dehydratase [K22252; EC 1.1.1.135]
  AYM40_26560: hypothetical protein [K00523; EC 1.17.1.1]
  AYM40_16275: CDP-6-deoxy-delta-3,4-glucoseen reductase [K00523; EC 1.17.1.1]

## Modules complete in this genome
  UDP-Glc biosynthesis, Glc => UDP-Glc (M00549)
  UDP-GlcNAc biosynthesis, prokaryotes, Fru-6P => UDP-GlcNAc (M00909)
  UDP-MurNAc biosynthesis, Fru-6P => UDP-MurNAc (M00995)
  GDP-D-Rha4N biosynthesis, Fru-6P => GDP-D-Rha4N (M01006)
  UDP-MurNAc biosynthesis, anhMurNAc => UDP-MurNAc (M00996)
  GDP-Man biosynthesis, Fru-6P => GDP-Man (M01000)
